One subsystem of Lactobacillus camelliae DSM 22697 = JCM 13995 (Tjmoutinho/Lactobacillus), a genome-scale metabolic model of Lacticaseibacillus camelliae DSM 22697 = JCM 13995: 3 reactions and 2 genes.
The model file names no subsystems; reactions are grouped by the subsystem or pathway that their identifiers have in BiGG, VMH, KEGG or MetaCyc, so a group may be only a fragment of its pathway.

reaction | equation | compartment | EC | gene rule | PMID
L-3-Aminobutyryl-CoA ammonia-lyase | L-3-Aminobutyryl-CoA <-> NH3 + H+ + Crotonyl-CoA | cytosol | 4.3.1.14 | 1423730_._4_._peg_._121 | -
6-Amino-2-oxohexanoate cyclation | 2-Oxo-6-aminocaproate -> H2O + H+ + delta1-Piperideine-2-carboxylate | cytosol | - | - | -
N2-(D-1-carboxylethyl)-L-lysine:NADP+ oxidoreductase (L-lysine-forming) | H2O + NADP + Lysopine <-> NADPH + Pyruvate + L-Lysine + H+ | cytosol | 1.5.1.16 | 1423730_._4_._peg_._1514 | -

Subsystem: Lysine degradation